Lipoic acid metabolism - Cardinium endosymbiont of Sogatella furcifera
KEGG pathway cec00785
Organism: Cardinium endosymbiont of Sogatella furcifera (Prokaryotes > Bacteria > Bacteroidota > Cardinium)
Derived from the reference map by orthology, which does not show that the pathway is active here.
Class: Metabolism > Metabolism of cofactors and vitamins

Pyruvate oxidation, pyruvate => acetyl-CoA (module M00307, complete in this genome)
1) Pyruvate + Thiamin diphosphate => 2-(alpha-Hydroxyethyl)thiamine diphosphate. Pyruvate + Thiamin diphosphate <=> 2-(alpha-Hydroxyethyl)thiamine diphosphate + CO2 (R00014, EC 1.2.4.1). Catalysed by pyruvate dehydrogenase E1 component subunit alpha: CE557_304; pyruvate dehydrogenase E1 component subunit beta: CE557_403.
2) 2-(alpha-Hydroxyethyl)thiamine diphosphate + Enzyme N6-(lipoyl)lysine <=> [Dihydrolipoyllysine-residue acetyltransferase] S-acetyldihydrolipoyllysine + Thiamin diphosphate (R03270, EC 1.2.4.1). Catalysed by pyruvate dehydrogenase E1 component subunit alpha: CE557_304; pyruvate dehydrogenase E1 component subunit beta: CE557_403.
3) [Dihydrolipoyllysine-residue acetyltransferase] S-acetyldihydrolipoyllysine => Acetyl-CoA + Enzyme N6-(dihydrolipoyl)lysine. Acetyl-CoA + Enzyme N6-(dihydrolipoyl)lysine <=> CoA + [Dihydrolipoyllysine-residue acetyltransferase] S-acetyldihydrolipoyllysine (R02569, EC 2.3.1.12). Catalysed by pyruvate dehydrogenase E2 component (dihydrolipoyllysine-residue acetyltransferase): CE557_575.
- Alternative to steps 1-3: Pyruvate => Acetyl-CoA. Pyruvate + CoA + NAD+ <=> Acetyl-CoA + CO2 + NADH + H+ (R00209, EC 1.2.1.104). Catalysed by pyruvate dehydrogenase E1 component subunit alpha: CE557_304; pyruvate dehydrogenase E1 component subunit beta: CE557_403; dihydrolipoyl dehydrogenase: CE557_470; pyruvate dehydrogenase E2 component (dihydrolipoyllysine-residue acetyltransferase): CE557_575.
4) Enzyme N6-(dihydrolipoyl)lysine <=> Enzyme N6-(lipoyl)lysine. Enzyme N6-(dihydrolipoyl)lysine + NAD+ <=> Enzyme N6-(lipoyl)lysine + NADH + H+ (R07618, EC 1.8.1.4). Catalysed by dihydrolipoyl dehydrogenase: CE557_470.

Lipoic acid biosynthesis, plants and bacteria, octanoyl-ACP => dihydrolipoyl-E2/H (module M00881, complete in this genome)
1) Octanoyl-[acp] => [Lipoyl-carrier protein E2]-N6-octanoyl-L-lysine. Octanoyl-[acp] + Lipoyl-carrier protein E2 <=> [Lipoyl-carrier protein E2]-N6-octanoyl-L-lysine + Acyl-carrier protein (R12427, EC 2.3.1.181). Catalysed by lipoyl(octanoyl) transferase: CE557_329.
2) [Lipoyl-carrier protein E2]-N6-octanoyl-L-lysine => Enzyme N6-(dihydrolipoyl)lysine. [Lipoyl-carrier protein E2]-N6-octanoyl-L-lysine + [Fe-S] cluster scaffold protein carrying a [4Fe-4S]2+ cluster + 2 S-Adenosyl-L-methionine + 2 Reduced [2Fe-2S] ferredoxin + 8 H+ <=> Enzyme N6-(dihydrolipoyl)lysine + [Fe-S] cluster scaffold protein + 2 Hydrogen sulfide + 4 Fe2+ + 2 L-Methionine + 2 5'-Deoxyadenosine + 2 Oxidized [2Fe-2S] ferredoxin (R12423, EC 2.8.1.8). Catalysed by lipoyl synthase: CE557_820.
3) From the substrate of step 1: Octanoyl-[acp] => [Glycine cleavage system H]-N6-octanoyl-L-lysine. Octanoyl-[acp] + Glycine cleavage system H <=> [Glycine cleavage system H]-N6-octanoyl-L-lysine + Acyl-carrier protein (R12428, EC 2.3.1.181). Catalysed by lipoyl(octanoyl) transferase: CE557_329.
4) [Glycine cleavage system H]-N6-octanoyl-L-lysine => Dihydrolipoylprotein. [Glycine cleavage system H]-N6-octanoyl-L-lysine + [Fe-S] cluster scaffold protein carrying a [4Fe-4S]2+ cluster + 2 S-Adenosyl-L-methionine + 2 Reduced [2Fe-2S] ferredoxin + 8 H+ <=> Dihydrolipoylprotein + [Fe-S] cluster scaffold protein + 2 Hydrogen sulfide + 4 Fe2+ + 2 L-Methionine + 2 5'-Deoxyadenosine + 2 Oxidized [2Fe-2S] ferredoxin (R12424, EC 2.8.1.8). Catalysed by lipoyl synthase: CE557_820.

Further reactions
- Dihydrolipoylprotein <=> Lipoylprotein. Dihydrolipoylprotein + NAD+ <=> Lipoylprotein + NADH + H+ (R03815, EC 1.8.1.4). Catalysed by dihydrolipoyl dehydrogenase: CE557_470.
- [Dihydrolipoyllysine-residue succinyltransferase] S-glutaryldihydrolipoyllysine => Enzyme N6-(dihydrolipoyl)lysine + Glutaryl-CoA. Glutaryl-CoA + Enzyme N6-(dihydrolipoyl)lysine <=> CoA + [Dihydrolipoyllysine-residue succinyltransferase] S-glutaryldihydrolipoyllysine (R02571, EC 2.3.1.61). Catalysed by 2-oxoglutarate dehydrogenase E2 component (dihydrolipoamide succinyltransferase): CE557_376.
- [Dihydrolipoyllysine-residue succinyltransferase] S-succinyldihydrolipoyllysine => Succinyl-CoA + Enzyme N6-(dihydrolipoyl)lysine. Succinyl-CoA + Enzyme N6-(dihydrolipoyl)lysine <=> CoA + [Dihydrolipoyllysine-residue succinyltransferase] S-succinyldihydrolipoyllysine (R02570, EC 2.3.1.61). Catalysed by 2-oxoglutarate dehydrogenase E2 component (dihydrolipoamide succinyltransferase): CE557_376.

Modules complete in this genome
- Pyruvate oxidation, pyruvate => acetyl-CoA (M00307)
- Lipoic acid biosynthesis, plants and bacteria, octanoyl-ACP => dihydrolipoyl-E2/H (M00881)
